Path2Models BMID000000140223: Tyrosine metabolism
Organism: Haemophilus somnus (strain 129Pt)
8 reactions and 8 genes.
The model assigns no subsystems; reactions are grouped by the KEGG pathway of their KEGG reaction, so a group may be only a fragment of its pathway. Arrows are two-way because the pipeline did not curate directions.

reaction | equation | compartment | EC | gene rule | PMID
MNXR4909_i: Succinate-semialdehyde:NAD+ oxidoreductase | 2 H(+) + NADH(2-) + succinate(2-) ⇌ 4-oxobutanoate + H2O + NAD(+) | intracellular | 1.2.1.16, 1.2.1.24 | HS_0407 or HS_1682 | -
MNXR117_i: 3,4-Dihydroxymandelaldehyde:NAD+ oxidoreductase | H(+) + H(+) + NADH(2-) + 3,4-dihydroxymandelate ⇌ 3,4-dihydroxymandelaldehyde + H2O + NAD(+) | intracellular | 1.2.1.3, 1.2.1.5 | MetaCyc_GJ7V_1762_MONOMER | -
MNXR115_i: 3,4-Dihydroxyphenylacetaldehyde:NAD+ oxidoreductase | 2 H(+) + NADH(2-) + (3,4-dihydroxyphenyl)acetate ⇌ 3,4-dihydroxyphenylacetaldehyde + H2O + NAD(+) | intracellular | 1.2.1.29, 1.2.1.3, 1.2.1.5 | MetaCyc_GJ7V_1762_MONOMER | -
MNXR177_i: 3-Methoxy-4-hydroxyphenylglycolaldehyde:NAD+ oxidoreductase | 2 H(+) + NADH(2-) + vanillylmandelate ⇌ 3-methoxy-4-hydroxyphenylglycolaldehyde + H2O + NAD(+) | intracellular | 1.2.1.3, 1.2.1.5 | MetaCyc_GJ7V_1762_MONOMER | -
MNXR4910_i: Succinate-semialdehyde:NADP+ oxidoreductase | 2 H(+) + succinate(2-) + NADPH ⇌ 4-oxobutanoate + H2O + NADP(+) | intracellular | 1.2.1.16, 1.2.1.79 | HS_0407 or HS_1682 or MetaCyc_GJ7V_424_MONOMER or MetaCyc_GJ7V_1763_MONOMER | -
MNXR32524_i: L-tyrosine:2-oxoglutarate aminotransferase | 2-oxoglutarate + L-tyrosine zwitterion ⇌ 3-(4-hydroxyphenyl)pyruvate + L-glutamate | intracellular | 2.6.1.1, 2.6.1.5, 2.6.1.57, 2.6.1.9 | HS_0838 or HS_0612 or MetaCyc_GJ7V_871_MONOMER | -
MNXR14134_i: L-Tyrosine:oxygen oxidoreductase (deaminating) | H(+) + H2O + dioxygen + L-tyrosine zwitterion ⇌ H(+) + NH4(+) + 3-(4-hydroxyphenyl)pyruvate + hydrogen peroxide | intracellular | 1.4.3.2 | HS_0612 or HS_0838 | -
MNXR18726_i: L-tyrosine:pyruvate aminotransferase | pyruvate + L-tyrosine zwitterion ⇌ 3-(4-hydroxyphenyl)pyruvate + L-alanine zwitterion | intracellular | 2.6.1.58 | HS_0612 or HS_0838 | -